Reactions with no subsystem in Clostridia bacterium UC5.1-1D10 (part 1 of 2)
Subsystem of 1697787.0 (lanl/friendlyNets), a genome-scale metabolic model of Clostridia bacterium UC5.1-1D10. It holds 238 reactions and 171 genes.

reaction | equation | compartment | EC | gene rule | PMID
rxn05250_c0: FACOAL160(ISO) | fa6 + ATP + CoA → AMP + fa6coa + PPi | cytosol | 6.2.1.3 | MCX7923062.1 or MCX7922514.1 or MCX7922513.1 or MCX7923045.1 or MCX7922057.1 or MCX7923155.1 | -
rxn13783_c0: DNA replication | → DNA replication | cytosol | - | (MCX7922366.1 and MCX7921856.1 and (MCX7923947.1 or MCX7924109.1) and MCX7923296.1 and (MCX7922315.1 or MCX7922226.1) and (MCX7921866.1 or MCX7922243.1) and MCX7921923.1 and MCX7923297.1 and MCX7921823.1 and MCX7923785.1 and MCX7921045.1) or MCX7920690.1 or MCX7923897.1 | -
bio1: biomass | 0.00719528 Siroheme + 0.00309563 glycerol teichoic acid (n=45), linked, unsubstituted + 0.0251172 Phosphatidylglycerol dioctadecanoyl + 0.00309563 Stearoyllipoteichoic acid (n=24), linked, unsubstituted + 0.00309563 Stearoyllipoteichoic acid (n=24), linked, glucose substituted + 0.00719528 Heme + 0.0251172 Stearoylcardiolipin (B. subtilis) + 0.00309563 Stearoyllipoteichoic acid (n=24), linked, N-acetyl-D-glucosamine + 0.00309563 glycerol teichoic acid (n=45), linked, D-ala substituted + 0.00309563 tcam + 0.00309563 Stearoyllipoteichoic acid (n=24), linked, D-alanine substituted + 0.00719528 Cl- + 0.00309563 glycerol teichoic acid (n=45), linked, glucose substituted + 0.0116907 dGTP + 0.00719528 S-Adenosyl-L-methionine + 0.409331 Glycine + 0.176189 L-Phenylalanine + RNA transcription + Protein biosynthesis + 0.161028 L-Proline + 0.00719528 Calomide + 0.00719528 Mn2+ + 0.00719528 Tetrahydrofolate + 0.00719528 FAD + 0.0544956 L-Tryptophan + 0.0151845 TTP + 0.0424026 GTP + 0.11104 L-Tyrosine + 0.186842 L-Threonine + 0.267561 L-Alanine + 0.00719528 Sulfate + 0.0261242 CTP + 0.261005 L-Glutamine + 0.0251172 phosphatidylethanolamine dioctadecanoyl + 41.2914 ATP + 0.00719528 NADP + 0.056954 L-Cysteine + 0.00719528 Fe2+ + 0.00719528 BIOT + 0.193398 L-Arginine + 0.00719528 Putrescine + 0.34746 L-Leucine + 0.00719528 UDP-N-acetylglucosamine + 0.00719528 CoA + 0.00719528 ACP + 0.00719528 Spermidine + 0.148326 L-Aspartate + 0.00719528 TPP + 0.00719528 Mg + 0.00309563 Bactoprenyl diphosphate + 0.00719528 NAD + DNA replication + 0.261005 L-Glutamate + 0.00309563 Peptidoglycan polymer (n subunits) + 0.0151845 dATP + 0.00719528 FMN + 0.00719528 Ca2+ + 0.00719528 K+ + 0.216753 L-Serine + 0.00719528 GSH + 0.00719528 Zn2+ + 0.00719528 Menaquinone 8 + 0.307716 L-Valine + 0.148326 L-Asparagine + 41.257 H+ + 0.0819482 L-Histidine + 0.113498 L-Methionine + 0.0116907 dCTP + 0.00719528 Riboflavin + 0.270429 L-Isoleucine + 0.0282247 UTP + 0.00719528 5-Methyltetrahydrofolate + 0.00719528 fe3 + 0.323695 L-Lysine + 0.00719528 10-Formyltetrahydrofolate + 0.00719528 Ubiquinone-8 + 0.00719528 Co2+ + 0.00719528 Cu2+ + 0.00719528 Pyridoxal phosphate + 0.00719528 2-Demethylmenaquinone 8 → Biomass + 0.00719528 Cobinamide + 41.2498 Phosphate + 0.00719528 apo-ACP + 0.00719528 Dimethylbenzimidazole + 41.257 ADP + 0.0123825 Peptidoglycan polymer (n-1 subunits) + 45.354 H2O + 0.184897 PPi | cytosol | - | - | -
rxn10199_c0: Peptidoglycan subunit synthesis | Peptidoglycan polymer (n-1 subunits) + Undecaprenyl-diphospho-N-acetylmuramoyl--N-acetylglucosamine-L-ala-D-glu-meso-2-6-diaminopimeloyl-D-ala-D-ala ⇌ Peptidoglycan polymer (n subunits) + Bactoprenyl diphosphate | cytosol | - | MCX7921216.1 | -
rxn09023_c0: O16 antigen polymerase (periplasm) | (O16 antigen)x2 undecaprenyl diphosphate + O16 antigen undecaprenyl diphosphate ⇌ Bactoprenyl diphosphate + (O16 antigen)x3 undecaprenyl diphosphate | cytosol | - | MCX7920987.1 | -
rxn09022_c0: O16 antigen polymerase (periplasm) | 2 O16 antigen undecaprenyl diphosphate ⇌ Bactoprenyl diphosphate + (O16 antigen)x2 undecaprenyl diphosphate | cytosol | - | MCX7920987.1 | -
rxn10195_c0: Teichoic acid (glucose substituted) export | Prenol-45n teichoic acid-glucose substituted + Peptidoglycan polymer (n-1 subunits) → H+ + Undecaprenylphosphate + glycerol teichoic acid (n=45), linked, glucose substituted | cytosol | 3.6.3.40 | - | -
rxn10194_c0: Teichoic acid (unsubstituted) export | Prenol-45n teichoic acid + Peptidoglycan polymer (n-1 subunits) → H+ + Undecaprenylphosphate + glycerol teichoic acid (n=45), linked, unsubstituted | cytosol | 3.6.3.40 | - | -
rxn10196_c0: Teichoic acid (D-alanine substituted) export | Prenol-45n teichoic acid-alanine substituted + Peptidoglycan polymer (n-1 subunits) → H+ + Undecaprenylphosphate + glycerol teichoic acid (n=45), linked, D-ala substituted | cytosol | 3.6.3.40 | - | -
rxn12637_c0: aminopeptidase | gly-asp-L + H2O ⇌ Glycine + L-Aspartate | cytosol | 3.4.13.18 | MCX7922642.1 or MCX7920772.1 or MCX7922642.1 or MCX7920772.1 or MCX7923274.1 | -
rxn12846_c0: Gly-Phe aminopeptidase | Gly-Phe + H2O ⇌ L-Phenylalanine + Glycine | cytosol | 3.4.11.2 | MCX7922642.1 or MCX7920772.1 or MCX7922642.1 or MCX7920772.1 or MCX7923274.1 | -
rxn12641_c0: aminopeptidase | H2O + L-alanylglycine ⇌ L-Alanine + Glycine | cytosol | 3.4.13.18 | MCX7922642.1 or MCX7920772.1 or MCX7922642.1 or MCX7920772.1 or MCX7923274.1 | -
rxn12847_c0: Gly-Try aminopeptidase | Gly-Tyr + H2O ⇌ L-Tyrosine + Glycine | cytosol | 3.4.11.2 | MCX7922642.1 or MCX7920772.1 or MCX7922642.1 or MCX7920772.1 or MCX7923274.1 | -
rxn12646_c0: aminopeptidase | Gly-Gln + H2O ⇌ Glycine + L-Glutamine | cytosol | 3.4.13.18 | MCX7922642.1 or MCX7920772.1 or MCX7922642.1 or MCX7920772.1 or MCX7923274.1 | -
rxn12844_c0: Gly-Cys aminopeptidase | Gly-Cys + H2O ⇌ Glycine + L-Cysteine | cytosol | 3.4.11.2 | MCX7922642.1 or MCX7920772.1 or MCX7922642.1 or MCX7920772.1 or MCX7923274.1 | -
rxn12634_c0: methionyl aminopeptidase | gly-glu-L + H2O ⇌ L-Glutamate + Glycine | cytosol | - | MCX7922642.1 or MCX7920772.1 or MCX7922642.1 or MCX7920772.1 or MCX7923274.1 | -
rxn01210_c0: 10-Formyltetrahydrofolate:L-glutamate ligase (ADP-forming) | 10-Formyltetrahydrofolate + ATP + L-Glutamate → 10-Formyl-THF-L-glutamate + ADP + Phosphate + H+ | cytosol | 6.3.2.12, 6.3.2.17 | MCX7920403.1 and MCX7920403.1 | -
rxn12640_c0: methionyl aminopeptidase | H2O + ala-L-glu-L ⇌ L-Glutamate + L-Alanine | cytosol | - | MCX7922642.1 or MCX7920772.1 or MCX7922642.1 or MCX7920772.1 or MCX7923274.1 | -
rxn12644_c0: methionyl aminopeptidase | H2O + ala-L-Thr-L ⇌ L-Threonine + L-Alanine | cytosol | - | MCX7922642.1 or MCX7920772.1 or MCX7922642.1 or MCX7920772.1 or MCX7923274.1 | -
rxn12639_c0: aminopeptidase | Ala-Gln + H2O ⇌ L-Alanine + L-Glutamine | cytosol | 3.4.13.18 | MCX7922642.1 or MCX7920772.1 or MCX7922642.1 or MCX7920772.1 or MCX7923274.1 | -
rxn12633_c0: aminopeptidase | H2O + ala-L-asp-L ⇌ L-Alanine + L-Aspartate | cytosol | 3.4.13.18 | MCX7922642.1 or MCX7920772.1 or MCX7922642.1 or MCX7920772.1 or MCX7923274.1 | -
rxn12642_c0: aminopeptidase | Ala-His + H2O ⇌ L-Alanine + L-Histidine | cytosol | 3.4.13.18 | MCX7922642.1 or MCX7920772.1 or MCX7922642.1 or MCX7920772.1 or MCX7923274.1 | -
rxn12636_c0: methionyl aminopeptidase | met-L-ala-L + H2O + H+ ⇌ L-Alanine + L-Methionine | cytosol | - | MCX7922642.1 or MCX7920772.1 or MCX7922642.1 or MCX7920772.1 or MCX7923274.1 | -
rxn12635_c0: aminopeptidase | H2O + Gly-Met ⇌ Glycine + L-Methionine | cytosol | 3.4.13.18 | MCX7922642.1 or MCX7920772.1 or MCX7922642.1 or MCX7920772.1 or MCX7923274.1 | -
rxn12845_c0: Gly-Leu aminopeptidase | Gly-Leu + H2O ⇌ Glycine + L-Leucine | cytosol | 3.4.11.2 | MCX7922642.1 or MCX7920772.1 or MCX7922642.1 or MCX7920772.1 or MCX7923274.1 | -
rxn12645_c0: methionyl aminopeptidase | H2O + gly-asn-L ⇌ Glycine + L-Asparagine | cytosol | - | MCX7922642.1 or MCX7920772.1 or MCX7922642.1 or MCX7920772.1 or MCX7923274.1 | -
rxn01816_c0: O-Succinyl-L-homoserine succinate-lyase (adding cysteine) | Cystathionine + Succinate + H+ ⇌ L-Cysteine + O-Succinyl-L-homoserine | cytosol | 2.5.1.48 | MCX7923567.1 | -
rxn09240_c0: Sulfate adenyltransferase | GTP + Sulfate + H2O + ATP → GDP + APS + Phosphate + PPi + H+ | cytosol | - | MCX7923529.1 and MCX7923530.1 | -
rxn08084_c0: 1-tetradecanoyl-sn-glycerol 3-phosphate O-acyltransferase (n-C14:0) | Myristoyl-ACP + 1-tetradecanoyl-sn-glycerol 3-phosphate + H+ → ACP + 1,2-ditetradecanoyl-sn-glycerol 3-phosphate | cytosol | 2.3.1.51 | MCX7920892.1 or MCX7921785.1 | -
rxn08017_c0: acyl-[acyl-carrier-protein] synthetase  (n-C16:1) | hexadecenoate + ATP + ACP → Hexadecenoyl-ACP + PPi + AMP + 2 H+ | cytosol | 6.2.1.20 | MCX7921244.1 or MCX7921818.1 | -
rxn08020_c0: laurate-[acyl-carrier-protein] ligase | ddca + ATP + ACP → PPi + AMP + H+ + Dodecanoyl-ACP | cytosol | 6.2.1.20 | MCX7921244.1 or MCX7921818.1 | -
rxn08546_c0: glycerol-3-phosphate acyltransferase (C12:0) | Glycerol-3-phosphate + Dodecanoyl-ACP → 1-dodecanoyl-sn-glycerol 3-phosphate + ACP | cytosol | 2.3.1.15 | MCX7921244.1 or MCX7921818.1 | -
rxn08015_c0: acyl-[acyl-carrier-protein] synthetase  (n-C14:1) | tetradecenoate + ATP + ACP → PPi + AMP + 2 H+ + Tetradecenoyl-ACP | cytosol | 6.2.1.20 | MCX7921244.1 or MCX7921818.1 | -
rxn08548_c0: glycerol-3-phosphate acyltransferase (C14:1) | Tetradecenoyl-ACP + 2 H+ + Glycerol-3-phosphate → 1-tetradec-7-enoyl-sn-glycerol 3-phosphate + ACP | cytosol | 2.3.1.15 | MCX7921244.1 or MCX7921818.1 | -
rxn08307_c0: CDP-diacylglycerol synthetase (n-C14:0) | CTP + 1,2-ditetradecanoyl-sn-glycerol 3-phosphate → PPi + H+ + CDP-1,2-ditetradecanoylglycerol | cytosol | 2.7.7.41 | MCX7923902.1 | -
rxn09206_c0: Phosphatidylserine syntase (n-C14:0) | CDP-1,2-ditetradecanoylglycerol + L-Serine → phosphatidylserine ditetradecanoyl + CMP + 2 H+ | cytosol | 2.7.8.8 | MCX7922734.1 or MCX7922061.1 | -
rxn09198_c0: Phosphatidylserine decarboxylase (n-C14:0) | 2 H+ + phosphatidylserine ditetradecanoyl → phosphatidylethanolamine ditetradecanoyl + CO2 | cytosol | 4.1.1.65 | MCX7920554.1 or MCX7922062.1 | -
rxn09109_c0: Phosphatidylglycerol synthase (n-C14:0) | Glycerol-3-phosphate + CDP-1,2-ditetradecanoylglycerol ⇌ Phosphatidylglycerophosphate ditetradecanoyl + CMP | cytosol | 2.7.8.5 | MCX7921813.1 | -
rxn05444_c0: 15-methyl-trans-hexa-dec-2-enoyl-ACP:NAD+ oxidoreductase (A-specific) | 15-methyl-trans-hexa-dec-2-enoyl-ACP + NADH + H+ → 15-methyl-hexa-decanoyl-ACP + NAD | cytosol | 1.3.1.0 | MCX7921717.1 | -
rxn00816_c0: Lactose galactohydrolase | LACT + H2O ⇌ Galactose + D-Glucose | cytosol | 3.2.1.108, 3.2.1.23 | MCX7920586.1 | -
rxn08934_c0: Maltodextrin glucosidase (maltopentaose) | Maltopentaose + H2O ⇌ Maltotetraose + D-Glucose | cytosol | - | MCX7921758.1 or MCX7922216.1 | -
rxn08935_c0: Maltodextrin glucosidase (maltohexaose) | Maltohexaose + H2O ⇌ D-Glucose + Maltopentaose | cytosol | - | MCX7921758.1 or MCX7922216.1 | -
rxn08941_c0: Maltodextrin phosphorylase (maltopentaose) | Phosphate + Maltopentaose ⇌ Glucose-1-phosphate + Maltotetraose | cytosol | - | MCX7921947.1 or MCX7922171.1 | -
rxn05740_c0: 1,4-alpha-glucan-branching enzyme | Phosphate + Glycogen ⇌ Glucose-1-phosphate + glycogen(n-1) | cytosol | - | MCX7921947.1 or MCX7922171.1 | -
rxn08942_c0: Maltodextrin phosphorylase (maltohexaose) | Phosphate + Maltohexaose ⇌ Glucose-1-phosphate + Maltopentaose | cytosol | - | MCX7921947.1 or MCX7922171.1 | -
rxn08615_c0: glycogen synthase (ADPGlc) | glycogen(n-1) + ADPglucose ⇌ Glycogen + ADP | cytosol | 2.4.1.21 | MCX7921721.1 | -
rxn08296_c0: diacylglycerol kinase (n-C14:1) | 1,2-Diacyl-sn-glycerol ditetradec-7-enoyl + ATP → 1,2-ditetradec-7-enoyl-sn-glycerol 3-phosphate + ADP | cytosol | 2.7.1.107 | MCX7923513.1 | -
rxn08308_c0: CDP-diacylglycerol synthetase (n-C14:1) | CTP + 1,2-ditetradec-7-enoyl-sn-glycerol 3-phosphate → CDP-1,2-ditetradec-7-enoylglycerol + PPi + H+ | cytosol | 2.7.7.41 | MCX7923902.1 | -
rxn09110_c0: Phosphatidylglycerol synthase (n-C14:1) | Glycerol-3-phosphate + CDP-1,2-ditetradec-7-enoylglycerol ⇌ Phosphatidylglycerophosphate ditetradec-7-enoyl + CMP | cytosol | 2.7.8.5 | MCX7921813.1 | -
rxn09207_c0: Phosphatidylserine syntase (n-C14:1) | L-Serine + CDP-1,2-ditetradec-7-enoylglycerol → CMP + 2 H+ + phosphatidylserine ditetradec-7-enoyl | cytosol | 2.7.8.8 | MCX7922734.1 or MCX7922061.1 | -
rxn09199_c0: Phosphatidylserine decarboxylase (n-C14:1) | phosphatidylserine ditetradec-7-enoyl + 2 H+ → phosphatidylethanolamine ditetradec-7-enoyl + CO2 | cytosol | 4.1.1.65 | MCX7920554.1 or MCX7922062.1 | -
rxn10254_c0: anteisoheptadecanoyl-Diacylglycerol kinase | 1,2-Dianteisoheptadecanoyl-sn-glycerol + ATP ⇌ 1,2-dianteisoheptadecanoyl-sn-glycerol 3-phosphate + ADP | cytosol | 2.7.1.107 | MCX7923513.1 | -
rxn10221_c0: anteisoheptadecanoyl-phosphatidate cytidylyltransferase | CTP + 1,2-dianteisoheptadecanoyl-sn-glycerol 3-phosphate → PPi + H+ + CDP-1,2-dianteisoheptadecanoylglycerol | cytosol | 2.7.7.41 | MCX7923902.1 | -
rxn10227_c0: anteisoheptadecanoyl-CDPdiacylglycerol-serine O-phosphatidyltransferase | CDP-1,2-dianteisoheptadecanoylglycerol + L-Serine → Dianteisoheptadecanoylphosphatidylserine + CMP + 2 H+ | cytosol | 2.7.8.8 | MCX7922734.1 or MCX7922061.1 | -
rxn10233_c0: anteisoheptadecanoyl-phosphatidylserine decarboxylase | 2 H+ + Dianteisoheptadecanoylphosphatidylserine → Dianteisoheptadecanoylphosphatidylethanolamine + CO2 | cytosol | 4.1.1.65 | MCX7920554.1 or MCX7922062.1 | -
rxn10260_c0: anteisoheptadecanoyl-CDPdiacylglycerol:sn-glycerol-3-phosphate 3-phosphatidyltransferase | Glycerol-3-phosphate + CDP-1,2-dianteisoheptadecanoylglycerol ⇌ Dianteisoheptadecanoylphosphatidylglycerophosphate + CMP | cytosol | 2.7.8.5 | MCX7921813.1 | -
rxn05733_c0: O3-acetyl-L-serine:thiosulfate 2-amino-2-carboxyethyltransferase (reducing, L-cysteine-forming) | H2S2O3 + trdrd + O-Acetyl-L-serine → Acetate + Sulfite + trdox + H+ + L-Cysteine | cytosol | 2.5.1.47, 2.5.1.49 | MCX7923565.1 | -
rxn05401_c0: 13-methyl-3-oxo-tetra-decanoyl-ACP:NADP+ oxidoreductase | 13-methyl-3-oxo-tetra-decanoyl-ACP + NADPH + H+ ⇌ 13-methyl-3-hydroxy-tetra-decanoyl-ACP + NADP | cytosol | 1.1.1.0 | MCX7920585.1 | -
rxn05402_c0: 13-methyl-3-hydroxy-tetra-decanoyl-ACP hydro-lyase | 13-methyl-3-hydroxy-tetra-decanoyl-ACP ⇌ H2O + 13-methyl-trans-tetra-dec-2-enoyl-ACP | cytosol | 4.2.1.0 | MCX7920949.1 | -
rxn05443_c0: 13-methyl-trans-tetra-dec-2-enoyl-ACP:NAD+ oxidoreductase (A-specific) | 13-methyl-trans-tetra-dec-2-enoyl-ACP + NADH + H+ → 13-methyl-tetra-decanoyl-ACP + NAD | cytosol | 1.3.1.0 | MCX7921717.1 | -
rxn05418_c0: 8-methyl-3-oxo-nonanoyl-ACP:NADP+ oxidoreductase | 8-methyl-3-oxo-nonanoyl-ACP + NADPH + H+ ⇌ 8-methyl-3-hydroxy-nonanoyl-ACP + NADP | cytosol | 1.1.1.0 | MCX7920585.1 | -
rxn10060_c0: NAD kinase (dTTP) | TTP + NAD → dTDP + NADP + H+ | cytosol | 2.7.1.23 | MCX7923252.1 | -
rxn12638_c0: methionyl aminopeptidase | gly-pro-L + H2O → L-Proline + Glycine | cytosol | - | MCX7922642.1 or MCX7920772.1 or MCX7922642.1 or MCX7920772.1 or MCX7923274.1 | -
rxn05248_c0: FACOAL150(anteiso) | fa4 + ATP + CoA → fa4coa + PPi + AMP | cytosol | 6.2.1.3 | MCX7923062.1 or MCX7922514.1 or MCX7922513.1 or MCX7923045.1 or MCX7922057.1 or MCX7923155.1 | -
rxn08792_c0: lactate oxidation | L-Lactate + Ubiquinone-8 → Ubiquinol-8 + Pyruvate | cytosol | 1.1.2.3 | MCX7923362.1 or MCX7921804.1 | -
rxn00460_c0: UTP:pyruvate 2-O-phosphotransferase | UTP + Pyruvate → UDP + Phosphoenolpyruvate + H+ | cytosol | 2.7.1.40 | MCX7922669.1 | -
rxn05938_c0: pyruvate ferredoxin oxidoreductase | Reducedferredoxin + CO2 + Acetyl-CoA + H+ ⇌ Oxidizedferredoxin + CoA + Pyruvate | cytosol | 1.2.7.1 | MCX7922745.1 or MCX7922746.1 or MCX7922744.1 or MCX7922011.1 or MCX7922747.1 | -
rxn00411_c0: CTP:pyruvate 2-O-phosphotransferase | Pyruvate + CTP → Phosphoenolpyruvate + H+ + CDP | cytosol | 2.7.1.40 | MCX7922669.1 | -
rxn11274_c0: pyruvate carboxylase | H2O + ATP + CO2 + Pyruvate → ADP + Phosphate + Oxaloacetate + 2 H+ | cytosol | - | - | -
rxn07193_c0: 3-(indol-3-yl)pyruvate:ferredoxin oxidoreductase (decarboxylating,CoA-indole-acetylating) | Indolepyruvate + CoA + Oxidizedferredoxin ⇌ S-2-(Indol-3-yl)acetyl-CoA + CO2 + Reducedferredoxin | cytosol | 1.2.7.8 | MCX7923232.1 or MCX7922135.1 or MCX7923233.1 | -
rxn10256_c0: isopentadecanoyl-Diacylglycerol kinase | 1,2-Diisopentadecanoyl-sn-glycerol + ATP ⇌ 1,2-diisopentadecanoyl-sn-glycerol 3-phosphate + ADP | cytosol | 2.7.1.107 | MCX7923513.1 | -
rxn10223_c0: isopentadecanoyl-phosphatidate cytidylyltransferase | CTP + 1,2-diisopentadecanoyl-sn-glycerol 3-phosphate → PPi + H+ + CDP-1,2-diisopentadecanoylglycerol | cytosol | 2.7.7.41 | MCX7923902.1 | -
rxn10262_c0: isopentadecanoyl-CDPdiacylglycerol:sn-glycerol-3-phosphate 3-phosphatidyltransferase | Glycerol-3-phosphate + CDP-1,2-diisopentadecanoylglycerol ⇌ Diisopentadecanoylphosphatidylglycerophosphate + CMP | cytosol | 2.7.8.5 | MCX7921813.1 | -
rxn10229_c0: isopentadecanoyl-CDPdiacylglycerol-serine O-phosphatidyltransferase | L-Serine + CDP-1,2-diisopentadecanoylglycerol → CMP + 2 H+ + Diisopentadecanoylphosphatidylserine | cytosol | 2.7.8.8 | MCX7922734.1 or MCX7922061.1 | -
rxn10235_c0: isopentadecanoyl-phosphatidylserine decarboxylase | Diisopentadecanoylphosphatidylserine + 2 H+ → Diisopentadecanoylphosphatidylethanolamine + CO2 | cytosol | 4.1.1.65 | MCX7920554.1 or MCX7922062.1 | -
rxn05435_c0: 8-methyl-trans-dec-2-enoyl-ACP:NAD+ oxidoreductase (A-specific) | 8-methyl-trans-dec-2-enoyl-ACP + NADH + H+ → 8-methyl-decanoyl-ACP + NAD | cytosol | 1.3.1.0 | MCX7921717.1 | -
rxn08300_c0: diacylglycerol kinase (n-C18:1) | 1,2-Diacyl-sn-glycerol dioctadec-11-enoyl + ATP ⇌ 1,2-dioctadec-11-enoyl-sn-glycerol 3-phosphate + ADP | cytosol | 2.7.1.107 | MCX7923513.1 | -
rxn08312_c0: CDP-diacylglycerol synthetase (n-C18:1) | CTP + 1,2-dioctadec-11-enoyl-sn-glycerol 3-phosphate → PPi + H+ + CDP-1,2-dioctadec-11-enoylglycerol | cytosol | 2.7.7.41 | MCX7923902.1 | -
rxn09114_c0: Phosphatidylglycerol synthase (n-C18:1) | CDP-1,2-dioctadec-11-enoylglycerol + Glycerol-3-phosphate ⇌ Phosphatidylglycerophosphate dioctadec-11-enoyl + CMP | cytosol | 2.7.8.5 | MCX7921813.1 | -
rxn09211_c0: Phosphatidylserine syntase (n-C18:1) | L-Serine + CDP-1,2-dioctadec-11-enoylglycerol → phosphatidylserine dioctadec-11-enoyl + CMP + 2 H+ | cytosol | 2.7.8.8 | MCX7922734.1 or MCX7922061.1 | -
rxn09203_c0: Phosphatidylserine decarboxylase (n-C18:1) | 2 H+ + phosphatidylserine dioctadec-11-enoyl → phosphatidylethanolamine dioctadec-11-enoyl + CO2 | cytosol | 4.1.1.65 | MCX7920554.1 or MCX7922062.1 | -
rxn08297_c0: diacylglycerol kinase (n-C16:0) | 1,2-Diacyl-sn-glycerol dihexadecanoyl + ATP → 1,2-dihexadecanoyl-sn-glycerol 3-phosphate + ADP | cytosol | 2.7.1.107 | MCX7923513.1 | -
rxn08309_c0: CDP-diacylglycerol synthetase (n-C16:0) | CTP + 1,2-dihexadecanoyl-sn-glycerol 3-phosphate → PPi + H+ + CDP-1,2-dihexadecanoylglycerol | cytosol | 2.7.7.41 | MCX7923902.1 | -
rxn09111_c0: Phosphatidylglycerol synthase (n-C16:0) | CDP-1,2-dihexadecanoylglycerol + Glycerol-3-phosphate ⇌ Phosphatidylglycerophosphate dihexadecanoyl + CMP | cytosol | 2.7.8.5 | MCX7921813.1 | -
rxn09208_c0: Phosphatidylserine syntase (n-C16:0) | L-Serine + CDP-1,2-dihexadecanoylglycerol → CMP + 2 H+ + phosphatidylserine dihexadecanoyl | cytosol | 2.7.8.8 | MCX7922734.1 or MCX7922061.1 | -
rxn09200_c0: Phosphatidylserine decarboxylase (n-C16:0) | phosphatidylserine dihexadecanoyl + 2 H+ → phosphatidylethanolamine dihexadecanoyl + CO2 | cytosol | 4.1.1.65 | MCX7920554.1 or MCX7922062.1 | -
rxn05450_c0: 14-methyl-trans-pentadec-2-enoyl-ACP:NAD+ oxidoreductase (A-specific) | 14-methyl-trans-pentadec-2-enoyl-ACP + NADH + H+ → 14-methyl-pentadecanoyl-ACP + NAD | cytosol | 1.3.1.0 | MCX7921717.1 | -
rxn05410_c0: 4-methyl-3-oxo-pentanoyl-ACP:NADP+ oxidoreductase | 4-methyl-3-oxo-pentanoyl-ACP + NADPH + H+ ⇌ 4-methyl-3-hydroxy-pentanoyl-ACP + NADP | cytosol | 1.1.1.0 | MCX7920585.1 | -
rxn05422_c0: 10-methyl-3-oxo-undecanoyl-ACP:NADP+ oxidoreductase | 10-methyl-3-oxo-undecanoyl-ACP + NADPH + H+ ⇌ 10-methyl-3-hydroxy-undecanoyl-ACP + NADP | cytosol | 1.1.1.0 | MCX7920585.1 | -
rxn05385_c0: 5-methyl-3-oxo-hexanoyl-ACP:NADP+ oxidoreductase | 5-methyl-3-oxo-hexanoyl-ACP + NADPH + H+ ⇌ 5-methyl-3-hydroxy-hexanoyl-ACP + NADP | cytosol | 1.1.1.0 | MCX7920585.1 | -
rxn03406_c0: Undecaprenyl-diphospho-N-acetylmuramoyl-(N-acetylglucosamine)- | Undecaprenyl-diphospho-N-acetylmuramoyl-(N-acetylglucosamine)-L-alanyl-D-glutamyl-L-lysyl-D-alanyl-D-alanine + ATP + NH3 → Undecaprenyl-diphospho-N-acetylmuramoyl-(N-acetylglucosamine)-L-alanyl-D-glutaminyl-L-lysyl-D-alanyl-D-alanine + ADP + Phosphate + H+ | cytosol | 6.3.1.2 | MCX7922862.1 | -
rxn05448_c0: 10-methyl-trans-undec-2-enoyl-ACP:NAD+ oxidoreductase (A-specific) | 10-methyl-trans-undec-2-enoyl-ACP + NADH + H+ → 10-methyl-undecanoyl-ACP + NAD | cytosol | 1.3.1.0 | MCX7921717.1 | -
rxn05446_c0: 6-methyl-trans-hept-2-enoyl-ACP:NAD+ oxidoreductase (A-specific) | 6-methyl-trans-hept-2-enoyl-ACP + NADH + H+ → 6-methyl-heptanoyl-ACP + NAD | cytosol | 1.3.1.0 | MCX7921717.1 | -
rxn09562_c0: guanylate kinase (GMP:dATP) | H+ + dATP + GMP ⇌ GDP + dADP | cytosol | - | MCX7923219.1 | -
rxn13784_c0: RNA transcription | → RNA transcription | cytosol | - | (MCX7921183.1 or MCX7921182.1) and MCX7921820.1 and MCX7920691.1 and (MCX7924095.1 or MCX7922117.1) and (MCX7921183.1 or MCX7921182.1) and MCX7923893.1 and (MCX7922118.1 or MCX7924096.1 or MCX7923065.1 or MCX7921062.1) | -
rxn08893_c0: murein D,D-carboxypeptidase (murein5p4p) (periplasm) | two linked disacharide pentapeptide and tetrapeptide murein units (uncrosslinked, middle of chain) + H2O ⇌ D-Alanine + two linked disacharide tetrapeptide murein units (uncrosslinked, middle of chain) | cytosol | 3.4.16.4 | MCX7923187.1 or MCX7922512.1 or MCX7922158.1 or MCX7923309.1 | -
rxn08890_c0: murein D,D-carboxypeptidase (murein5px4p) (periplasm) | two disacharide linked murein units, pentapeptide crosslinked tetrapeptide (A2pm->D-ala) (middle of chain) + H2O ⇌ D-Alanine + two disacharide linked murein units, tetrapeptide corsslinked tetrapeptide (A2pm->D-ala) (middle of chain) | cytosol | 3.4.16.4 | MCX7923187.1 or MCX7922512.1 or MCX7922158.1 or MCX7923309.1 | -
rxn10191_c0: D-alanine-poly(phosphoribitol) ligase | 45 ATP + 45 D-Alanine + Prenol-45n teichoic acid → Prenol-45n teichoic acid-alanine substituted + 45 PPi + 45 AMP + 90 H+ | cytosol | 6.1.1.13 | - | -
rxn10318_c0: stearoyl-lipoteichoic acid synthesis (n=24), unlinked, D-alanine substituted | 24 ATP + 24 D-Alanine + Stearoyllipoteichoic acid (n=24), linked, unsubstituted → 24 PPi + 24 AMP + 48 H+ + Stearoyllipoteichoic acid (n=24), linked, D-alanine substituted | cytosol | - | - | -
rxn08895_c0: murein D,D-endopeptidase (murein4px4p) (periplasm) | two disacharide linked murein units, tetrapeptide corsslinked tetrapeptide (A2pm->D-ala) (middle of chain) + H2O ⇌ two linked disacharide tetrapeptide murein units (uncrosslinked, middle of chain) | cytosol | - | MCX7923187.1 or MCX7922512.1 or MCX7922158.1 or MCX7923309.1 | -
rxn07980_c0: 3-hydroxyacyl-[acyl-carrier-protein] dehydratase (n-C18:1) | (R)-3-hydroxy-cis-vacc-11-enoyl-[acyl-carrier protein] ⇌ trans-3-cis-11-vacceoyl-[acyl-carrier protein] + H2O | cytosol | 4.2.1.61 | MCX7920949.1 | -
rxn05389_c0: 7-methyl-3-oxo-octanoyl-ACP:NADP+ oxidoreductase | 7-methyl-3-oxo-octanoyl-ACP + NADPH + H+ ⇌ NADP + 7-methyl-3-hydroxy-octanoyl-ACP | cytosol | 1.1.1.0 | MCX7920585.1 | -
rxn05390_c0: 7-methyl-3-hydroxy-octanoyl-ACP hydro-lyase | 7-methyl-3-hydroxy-octanoyl-ACP ⇌ H2O + 7-methyl-trans-oct-2-enoyl-ACP | cytosol | 4.2.1.0 | MCX7920949.1 | -
rxn05440_c0: 7-methyl-trans-oct-2-enoyl-ACP:NAD+ oxidoreductase (A-specific) | NADH + 7-methyl-trans-oct-2-enoyl-ACP + H+ → NAD + 7-methyl-octanoyl-ACP | cytosol | 1.3.1.0 | MCX7921717.1 | -
rxn05735_c0: aldehyde dehydrogenase (aminoacetaldehyde, NAD) | Aminoacetaldehyde + H2O + NAD → NADH + Glycine + 2 H+ | cytosol | - | MCX7922347.1 | -
rxn01133_c0: Acetyl-CoA:maltose O-acetyltransferase | Acetyl-CoA + Maltose → Acetyl-maltose + CoA | cytosol | 2.3.1.79 | MCX7922983.1 | -
rxn12643_c0: aminopeptidase | Ala-Leu + H2O → L-Alanine + L-Leucine | cytosol | 3.4.13.18 | MCX7922642.1 or MCX7920772.1 or MCX7922642.1 or MCX7920772.1 or MCX7923274.1 | -
rxn05251_c0: FACOAL170(anteiso) | fa12 + ATP + CoA → fa12coa + PPi + AMP | cytosol | 6.2.1.3 | MCX7923062.1 or MCX7922514.1 or MCX7922513.1 or MCX7923045.1 or MCX7922057.1 or MCX7923155.1 | -
rxn13782_c0: Protein biosynthesis | → Protein biosynthesis | cytosol | - | MCX7921184.1 or MCX7923021.1 or MCX7921178.1 or (MCX7921930.1 and MCX7923668.1 and MCX7923759.1 and MCX7923014.1 and MCX7923703.1 and MCX7921180.1 and MCX7921731.1 and MCX7923908.1 and MCX7923951.1 and MCX7923482.1 and MCX7922492.1 and MCX7922507.1 and MCX7921931.1 and MCX7923814.1 and MCX7922493.1 and MCX7923803.1 and MCX7921431.1 and MCX7923184.1 and MCX7921154.1 and MCX7923804.1 and MCX7923019.1 and MCX7920636.1 and MCX7923802.1 and MCX7923238.1 and MCX7921834.1 and MCX7922214.1 and MCX7921175.1 and MCX7923953.1 and MCX7921868.1 and MCX7921941.1 and MCX7921830.1 and MCX7921179.1 and MCX7920592.1 and MCX7922887.1 and MCX7921186.1 and MCX7922487.1 and MCX7921566.1 and MCX7923796.1 and MCX7922818.1 and MCX7921265.1 and MCX7921185.1 and MCX7922488.1 and MCX7921733.1) or MCX7921181.1 | -
rxn05430_c0: 14-methyl-3-oxo-pentadecanoyl-ACP:NADP+ oxidoreductase | 14-methyl-3-oxo-pentadecanoyl-ACP + NADPH + H+ ⇌ 14-methyl-3-hydroxy-pentadecanoyl-ACP + NADP | cytosol | 1.1.1.0 | MCX7920585.1 | -
rxn05364_c0: 6-methyl-3-oxo-octanoyl-ACP:NADP+ oxidoreductase | 6-methyl-3-oxo-octanoyl-ACP + NADPH + H+ ⇌ NADP + 6-methyl-3-hydroxy-octanoyl-ACP | cytosol | 1.1.1.0 | MCX7920585.1 | -
rxn05365_c0: 6-methyl-3-hydroxy-octanoyl-ACP hydro-lyase | 6-methyl-3-hydroxy-octanoyl-ACP ⇌ H2O + 6-methyl-trans-oct-2-enoyl-ACP | cytosol | 4.2.1.0 | MCX7920949.1 | -